Butanoate metabolism in Staphylococcus epidermidis NIHLM031
Subsystem of AGORA2 Staphylococcus epidermidis NIHLM031, a genome-scale metabolic model of Staphylococcus epidermidis NIHLM031, version 2.01. It holds 6 reactions and 10 genes.

- 2-Oxoglutarate + H+ + NADH <-> 2-hydroxyglutarate + NAD+ in the cytosol. 2-hydroxyglutarate dehydrogenase (EC 1.1.99.2), encoded by WP_002500667.1.
- (S)-2-Acetolactate + H+ -> (R)-Acetoin + CO2 in the cytosol. acetolactate decarboxylase (EC 4.1.1.5), encoded by HMPREF9980_RS04225 or WP_002501333.1.
- (R)-Acetoin + CoA + NAD+ <-> Acetaldehyde + Acetyl-CoA + H+ + NADH in the cytosol. acetoin dehydrogenase complex (EC 2.3.1.190), encoded by HMPREF9980_RS05005 and HMPREF9980_RS05000 and HMPREF9980_RS05010 and HMPREF9980_RS05015.
- R R 2 3 Butanediol + NAD+ <-> (R)-Acetoin + H+ + NADH in the cytosol. R R butanediol dehydrogenase (EC 1.1.1.4), encoded by HMPREF9980_RS03670.
- Acetoacetyl-CoA + H+ + NADPH -> (S)-3-hydroxybutanoyl-CoA(4-) + NADP+ in the cytosol. acetoacetyl-CoA reductase reversible, encoded by WP_002458105.1 or WP_002458105.1.
- (S,S)-2,3-Butanediol + NAD+ <-> (S)-Acetoin + H+ + NADH in the cytosol. (S,S)-Butane-2,3-diol:NAD+ oxidoreductase (EC 1.1.1.76), encoded by HMPREF9980_RS05270.

Genes: WP_002500667.1, HMPREF9980_RS04225, WP_002501333.1, HMPREF9980_RS05005, HMPREF9980_RS05000, HMPREF9980_RS05010, HMPREF9980_RS05015, HMPREF9980_RS03670, WP_002458105.1, HMPREF9980_RS05270